AGORA2 Escherichia coli PA2: Glycolysis/gluconeogenesis
Organism: Escherichia coli PA2
33 reactions and 42 genes.

reaction | equation | compartment | EC | gene rule | PMID
6PHBG: 6-phospho-beta-glucosidase | Water + Salicin 6-phosphate → 2-(Hydroxymethyl)phenol + D-Glucose 6-phosphate | cytosol | 3.2.1.86 | ECPA2_RS07295 | -
G6PI: alpha-D-Glucose 6-phosphate ketol-isomerase | D-Glucose 6-phosphate ⇌ beta-D-glucose 6-phosphate | cytosol | 5.3.1.9 | ECPA2_RS01925 | -
G6PI3: beta-D-Glucose 6-phosphate ketol-isomerase | beta-D-glucose 6-phosphate ⇌ D-Fructose 6-phosphate | cytosol | 5.3.1.9 | ECPA2_RS01925 | -
PFK: Phosphofructokinase | ATP + D-Fructose 6-phosphate → ADP + D-Fructose 1,6-bisphosphate + proton | cytosol | 2.7.1.11 | 1005487.3.2252_23.peg or 1005487.3.4752_22.peg | -
FBA: Fructose-Bisphosphate Aldolase | D-Fructose 1,6-bisphosphate ⇌ Dihydroxyacetone phosphate + Glyceraldehyde 3-phosphate | cytosol | 4.1.2.13 | 1005487.3.2763_4.peg or 1005487.3.3738_5.peg or 1005487.3.4309_5.peg | -
TPI: Triose-Phosphate Isomerase | Dihydroxyacetone phosphate ⇌ Glyceraldehyde 3-phosphate | cytosol | 5.3.1.1 | 1005487.3.4756_45.peg | -
GAPD: Glyceraldehyde-3-Phosphate Dehydrogenase | Glyceraldehyde 3-phosphate + Nicotinamide adenine dinucleotide + hydrogenphosphate ⇌ 3-Phospho-D-glyceroyl phosphate + proton + Nicotinamide adenine dinucleotide - reduced | cytosol | 1.2.1.12, 1.2.1.59 | ECPA2_RS13640 or ECPA2_RS15240 | -
ACYP: Acylphosphatase | 3-Phospho-D-glyceroyl phosphate + Water → 3-Phospho-D-glycerate + proton + hydrogenphosphate | cytosol | 3.6.1.7 | ECPA2_RS18340 | -
PGK: Phosphoglycerate Kinase | 3-Phospho-D-glycerate + ATP ⇌ 3-Phospho-D-glyceroyl phosphate + ADP | cytosol | 2.7.2.3 | 1005487.3.3739_30.peg | -
PGM: Phosphoglycerate Mutase | D-Glycerate 2-phosphate ⇌ 3-Phospho-D-glycerate | cytosol | 5.4.2.1, 5.4.2.11, 5.4.2.12 | 1005487.3.123_33.peg or 1005487.3.4370_34.peg or 1005487.3.961_33.peg | -
FBP: Fructose-Bisphosphatase | D-Fructose 1,6-bisphosphate + Water → D-Fructose 6-phosphate + hydrogenphosphate | cytosol | 3.1.3.11 | 1005487.3.3748_10.peg or 1005487.3.4762_10.peg or 1005487.3.5118_8.peg | -
PGI: Glucose-6-Phosphate Isomerase | D-Glucose 6-phosphate ⇌ D-Fructose 6-phosphate | cytosol | 5.3.1.9 | 1005487.3.4884_27.peg | -
PGMT2: phosphoglucomutase | beta D-Glucose 1-phosphate ⇌ beta-D-glucose 6-phosphate | cytosol | 5.4.2.2 | ECPA2_RS15500 | -
PGMT: Phosphoglucomutase | D-Glucose 1-phosphate ⇌ D-Glucose 6-phosphate | cytosol | 5.4.2.2, 5.4.2.5, 5.4.2.8 | ECPA2_RS19985 | -
6PHBG2: Salicin 6 phosphate glucohydrolase | Water + Salicin 6-phosphate → 2-(Hydroxymethyl)phenol + beta-D-glucose 6-phosphate | cytosol | 3.2.1.86 | ECPA2_RS08270 or ECPA2_RS07295 | -
AB6PGH: Arbutin 6-phosphate glucohydrolase | Arbutin 6-phosphate + Water → D-Glucose 6-phosphate + Hydroquinone | cytosol | 3.2.1.86 | ECPA2_RS07295 | -
AB6PGH2: Arbutin 6-phosphate glucohydrolase | Arbutin 6-phosphate + Water → beta-D-glucose 6-phosphate + Hydroquinone | cytosol | 3.2.1.86 | ECPA2_RS08270 or ECPA2_RS07295 | -
ACS: Acetyl Coenzyme A Synthetase | Acetate + ATP + Coenzyme A → Acetyl-CoA + AMP + Diphosphate | cytosol | 6.2.1.1 | ECPA2_RS01640 | -
PDHbr: pyruvate dehydrogenase (dihydrolipoamide) reversible | S-Acetyldihydrolipoamide + Coenzyme A ⇌ Acetyl-CoA + dihydrolipoamide | cytosol | 2.3.1.12 | ECPA2_RS22910 | -
PDHc: pyruvate dehydrogenase (dihydrolipoamide dehydrogenase) | dihydrolipoamide + Nicotinamide adenine dinucleotide → proton + lipoamide + Nicotinamide adenine dinucleotide - reduced | cytosol | 1.8.1.4 | ECPA2_RS22905 or ECPA2_RS22905 or ECPA2_RS21800 | -
ALCD2x: alcohol dehydrogenase (ethanol) | Ethanol + Nicotinamide adenine dinucleotide ⇌ Acetaldehyde + proton + Nicotinamide adenine dinucleotide - reduced | cytosol | 1.1.1.1, 1.1.1.71 | ECPA2_RS16020 or ECPA2_RS00685 or ECPA2_RS21655 or ECPA2_RS00075 or ECPA2_RS00565 | -
BGLA1: 6-phospho-beta-glucosidase | 6-Phospho-beta-D-glucosyl-(1,4)-D-glucose + Water → D-Glucose 6-phosphate + D-glucose | cytosol | 3.2.1.86 | ECPA2_RS07295 | -
GALM1r: aldose 1-epimerase (glucose), reversible | beta D-glucose ⇌ D-glucose | cytosol | 5.1.3.3 | ECPA2_RS19650 | -
HEX1: Hexokinase (D-Glucose:ATP) | ATP + D-glucose → ADP + D-Glucose 6-phosphate + proton | cytosol | 2.7.1.1, 2.7.1.2 | ECPA2_RS12305 | -
ENO: Enolase | D-Glycerate 2-phosphate ⇌ Water + Phosphoenolpyruvate | cytosol | 4.2.1.11 | 1005487.3.3565_3.peg | -
PYK: Pyruvate Kinase | ADP + proton + Phosphoenolpyruvate → ATP + Pyruvate | cytosol | 2.7.1.40 | 1005487.3.2195_36.peg or 1005487.3.2396_36.peg | -
LDH_L: L-Lactate Dehydrogenase | L-lactate + Nicotinamide adenine dinucleotide ⇌ proton + Nicotinamide adenine dinucleotide - reduced + Pyruvate | cytosol | 1.1.1.27 | ECPA2_RS04285 | -
PPS: phosphoenolpyruvate synthase | ATP + Water + Pyruvate → AMP + 2 proton + Phosphoenolpyruvate + hydrogenphosphate | cytosol | 2.7.9.2 | ECPA2_RS14050 | -
FRUK: fructose-1-phosphate kinase | ATP + D-Fructose 1-phosphate → ADP + D-Fructose 1,6-bisphosphate + proton | cytosol | 2.7.1.56 | ECPA2_RS10960 and unknown gene | -
G1PPi: Glucose-1-phosphatase, irreversible | D-Glucose 1-phosphate + Water → D-glucose + hydrogenphosphate | cytosol | - | ECPA2_RS18005 | -
GLGC: glucose-1-phosphate adenylyltransferase | ATP + D-Glucose 1-phosphate + proton → ADP alpha-D-glucoside(2-) + Diphosphate | cytosol | 2.7.7.27 | ECPA2_RS04925 and unknown gene | -
HEXb: ATPD-glucose 6-phosphotransferase | ATP + beta D-glucose → ADP + beta-D-glucose 6-phosphate + proton | cytosol | 2.7.1.1 | ECPA2_RS12305 | -
PFK_2: Phosphofructokinase | ATP + D-Tagatose 6-phosphate → ADP + proton + D-Tagatose 1,6-biphosphate | cytosol | 2.7.1.11 | (unknown gene and ECPA2_RS10960) or ECPA2_RS02525 | -